Cysteine and methionine metabolism in Butyricicoccus sp. N54.MGS-46
Subsystem of 1828556.0 (lanl/friendlyNets), a genome-scale metabolic model of Butyricicoccus sp. N54.MGS-46. It holds 14 reactions and 16 genes.
The model file names no subsystems; reactions are grouped by the subsystem or pathway that their identifiers have in BiGG, VMH, KEGG or MetaCyc, so a group may be only a fragment of its pathway.

1. acetyl-CoA:L-serine O-acetyltransferase, EC 2.3.1.30
   Acetyl-CoA + L-Serine → CoA + O-Acetyl-L-serine  (cytosol)
   Genes: WP_256372241.1

2. O3-acetyl-L-serine:hydrogen-sulfide 2-amino-2-carboxyethyltransferase, EC 2.5.1.47, 2.5.1.65
   H2S + O-Acetyl-L-serine → Acetate + L-Cysteine  (cytosol)
   Genes: WP_270477619.1

3. L-Cysteine:2-oxoglutarate aminotransferase, EC 2.6.1.1, 2.6.1.3
   2-Oxoglutarate + L-Cysteine ⇌ Mercaptopyruvate + L-Glutamate  (cytosol)
   Genes: WP_118480589.1 or WP_270479116.1 or WP_118480261.1 or WP_199667353.1 or WP_118753390.1 or WP_116705107.1

4. O-Succinyl-L-homoserine succinate-lyase (adding cysteine), EC 2.5.1.48, 4.2.99.9
   L-Cysteine + O-Succinyl-L-homoserine ⇌ (2R)-2-azaniumyl-4-{[(2R)-2-azaniumyl-2-carboxylatoethyl]sulfanyl}butanoate + Succinate + H+  (cytosol)
   Genes: WP_117488003.1 or WP_270477360.1

5. O-acetyl-L-homoserine acetate-lyase (L-homocysteine forming)
   O-Acetyl-L-homoserine + H2S2O3 + trdrd → Acetate + H+ + Sulfite + Homocysteine + trdox  (cytosol)
   Genes: WP_117488003.1 or WP_270477360.1

6. 5-Methyltetrahydrofolate:L-homocysteine S-methyltransferase, EC 2.1.1.13
   Homocysteine + 5-Methyltetrahydrofolate ⇌ L-Methionine + Tetrahydrofolate  (cytosol)
   Genes: WP_270477837.1 or WP_270477836.1

7. ATP:L-methionine S-adenosyltransferase, EC 2.5.1.6
   H2O + ATP + L-Methionine → Phosphate + PPi + S-Adenosyl-L-methionine + H+  (cytosol)
   Genes: WP_118360809.1

8. S-adenosyl-L-methionine carboxy-lyase [(5-deoxy-5-adenosyl)(3-aminopropyl)methylsulfonium-forming], EC 4.1.1.50
   S-Adenosyl-L-methionine + H+ → CO2 + S-Adenosylmethioninamine  (cytosol)
   Genes: WP_110435194.1

9. S-Adenosylmethioninamine:putrescine 3-aminopropyltransferase, EC 2.5.1.16
   S-Adenosylmethioninamine + Putrescine → 5-Methylthioadenosine + H+ + Spermidine  (cytosol)
   Genes: WP_118478310.1

10. O-acetyl-L-homoserine:hydrogen sulfide S-(3-amino-3-carboxypropyl)transferase, EC 2.5.1.49, 4.2.99.10
   H2S + O-Acetyl-L-homoserine → Acetate + Homocysteine  (cytosol)
   Genes: WP_117488003.1 or WP_270477360.1

11. Succinyl-CoA:L-homoserine O-succinyltransferase, EC 2.3.1.46
   Succinyl-CoA + L-Homoserine → CoA + O-Succinyl-L-homoserine  (cytosol)
   Genes: WP_118360959.1

12. O4-succinyl-L-homoserine:hydrogen sulfide S-(3-amino-3-carboxypropyl)transferase, EC 2.5.1.-, 2.5.1.48
   O-Succinyl-L-homoserine + H2S → Succinate + Homocysteine  (cytosol)
   Genes: WP_117488003.1 or WP_270477360.1

13. L-methionine:oxidized-thioredoxin S-oxidoreductase, EC 1.8.4.13, 1.8.4.14
   L-Methionine S-oxide + trdrd → H2O + L-Methionine + trdox  (cytosol)

14. S-Adenosyl-L-homocysteine hydrolase, EC 3.3.1.1
   H2O + S-Adenosyl-homocysteine → Homocysteine + Adenosine  (cytosol)